Mycolic acid biosynthesis - Bacillus sp. FCW2
KEGG pathway bafc00074
Organism: Bacillus sp. FCW2 (Prokaryotes > Bacteria > Bacilli > Bacillus)
Projected from a reference pathway through KEGG orthologs, so not all of it need apply to this organism.
Only part of this genome's gene assignments is listed here.
Class: Metabolism > Lipid metabolism

Reactions:
- Malonyl-CoA + Acyl-carrier protein => Malonyl-[acyl-carrier protein]. Malonyl-CoA + Acyl-carrier protein <=> CoA + Malonyl-[acyl-carrier protein] (R01626, EC 2.3.1.39). Catalysed by [acyl-carrier-protein] S-malonyltransferase: fabD (K3G25_09875), bamD (K3G25_17195).
- Apo-[acyl-carrier protein] => Acyl-carrier protein. CoA + Apo-[acyl-carrier protein] <=> Adenosine 3',5'-bisphosphate + Acyl-carrier protein (R01625, EC 2.7.8.7). Catalysed by holo-[acyl-carrier protein] synthase: acpS (K3G25_18175).
